One subsystem of Path2Models BMID000000140591, a genome-scale metabolic model of Liberibacter solanacearum (strain CLso-ZC1): 1 reaction and 4 genes.
The model assigns no subsystems; reactions are grouped by the KEGG pathway of their KEGG reaction, so a group may be only a fragment of its pathway. Arrows are two-way because the pipeline did not curate directions.

1. Acetyl-CoA:carbon-dioxide ligase (ADP-forming), EC 6.4.1.2
   H(+) + malonyl-CoA(5-) + ADP + phosphate ⇌ acetyl-CoA(4-) + ATP + bicarbonate  (intracellular)
   Genes: CKC_RS00155 or accD or CKC_RS05225 or accC
   KEGG R00742

Subsystem: Tetracycline biosynthesis